One subsystem of SRR9274990.asm1 (Gibbons-Lab/2021_microbiome_course_data), a genome-scale metabolic model of an organism or community that the file does not name: 44 reactions and 30 genes.
The model file names no subsystems; reactions are grouped by the subsystem or pathway that their identifiers have in BiGG, VMH, KEGG or MetaCyc, so a group may be only a fragment of its pathway.

1. L arabinitol transport via passive diffusion
   L Arabinitol [extracellular space] <=> L Arabinitol [cytosol]

2. 4 aminobutyrate reversible transport in via proton symport
   4-Aminobutanoate [extracellular space] + H+ [extracellular space] => 4-Aminobutanoate [cytosol] + H+ [cytosol]
   Genes: k141_6_39

3. Acetaldehyde reversible transport
   Acetaldehyde [extracellular space] <=> Acetaldehyde [cytosol]
   Genes: none (spontaneous)

4. N-acetyl-D-mannosamine transport via PTS
   N-Acetyl-D-mannosamine [extracellular space] + Phosphoenolpyruvate [cytosol] => N-Acetyl-D-mannosamine 6-phosphate [cytosol] + Pyruvate [cytosol]
   Genes: k141_19_49

5. N-acetylneuraminate proton symport
   N-Acetylneuraminate [extracellular space] + H+ [extracellular space] => N-Acetylneuraminate [cytosol] + H+ [cytosol]
   Genes: k141_24_120

6. 2 oxoglutarate reversible transport via symport
   2-Oxoglutarate [extracellular space] + H+ [extracellular space] => 2-Oxoglutarate [cytosol] + H+ [cytosol]
   Genes: k141_46_75

7. L alanine reversible transport via proton symport
   L-Alanine [extracellular space] + H+ [extracellular space] => L-Alanine [cytosol] + H+ [cytosol]
   Genes: k141_13_36

8. Alanine-Sodium symporter
   L-Alanine [extracellular space] + Sodium [extracellular space] => L-Alanine [cytosol] + Sodium [cytosol]
   Genes: k141_13_36 or k141_28_25 or k141_41_65

9. L arganine reversible transport via proton symport
   L-Arginine [extracellular space] + H+ [extracellular space] => L-Arginine [cytosol] + H+ [cytosol]
   Genes: k141_28_25 or k141_6_39

10. ARGtiDF
   L-Arginine [extracellular space] <=> L-Arginine [cytosol]
   Genes: k141_28_25 or k141_41_65

11. Benzoate transport (diffusion)
   Benzoate [extracellular space] <=> Benzoate [cytosol]
   Genes: none (spontaneous)

12. CAATPS
   ATP [cytosol] + 2 Calcium [cytosol] + H2O [cytosol] => ADP [cytosol] + 2 Calcium [extracellular space] + H+ [extracellular space] + Phosphate [cytosol]
   Genes: k141_28_137

13. CO2 transporter via diffusion
   CO2 [extracellular space] <=> CO2 [cytosol]
   Genes: none (spontaneous)

14. Deoxyribose transport via ABC system
   ATP [cytosol] + Deoxyribose [extracellular space] + H2O [cytosol] => ADP [cytosol] + Deoxyribose [cytosol] + H+ [cytosol] + Phosphate [cytosol]
   Genes: k141_11_11 and k141_46_94 and k141_46_97

15. Ethanolamine transport via diffusion  extracellular
   Ethanolamine [extracellular space] <=> Ethanolamine [cytosol]

16. Iron  II  transport
   Fe2+ [extracellular space] => Fe2+ [cytosol]
   Genes: k141_33_61

17. Transport of N-Formimidoyl-L-Glutamate
   N-Formimidoyl-L-glutamate [cytosol] <=> N-Formimidoyl-L-glutamate [extracellular space]

18. Formate transport via diffusion
   Formate [cytosol] => Formate [extracellular space]
   Genes: k141_28_146

19. Glyceraldehyde facilitated diffusion
   D-Glyceraldehyde [extracellular space] <=> D-Glyceraldehyde [cytosol]
   Genes: k141_19_50

20. Glycerol transport via channel
   Glycerol [cytosol] <=> Glycerol [extracellular space]
   Genes: k141_19_50

21. Glycine reversible transport via proton symport
   Glycine [extracellular space] + H+ [extracellular space] => Glycine [cytosol] + H+ [cytosol]
   Genes: k141_13_36 or k141_13_40

22. Guanine reversible transport via proton symport
   Guanine [extracellular space] + H+ [extracellular space] => Guanine [cytosol] + H+ [cytosol]
   Genes: k141_41_81

23. H2O transport via diffusion
   H2O [extracellular space] <=> H2O [cytosol]
   Genes: k141_19_50 or k141_20_17 (can also be spontaneous)

24. Hypoxanthine reversible transport via proton symport
   H+ [extracellular space] + Hypoxanthine [extracellular space] => H+ [cytosol] + Hypoxanthine [cytosol]
   Genes: k141_41_81

25. Potassium reversible transport  via proton symport
   H+ [extracellular space] + Potassium [extracellular space] => H+ [cytosol] + Potassium [cytosol]
   Genes: k141_28_128 or k141_28_129 or (k141_28_128 and k141_28_129)

26. L lysine reversible transport via proton symport
   H+ [extracellular space] + L-Lysine [extracellular space] => H+ [cytosol] + L-Lysine [cytosol]
   Genes: k141_6_39

27. LYStiDF
   L-Lysine [extracellular space] <=> L-Lysine [cytosol]
   Genes: k141_20_41 or k141_28_25 or k141_41_65 or k141_6_39

28. Maltotetraose transport via ABC system, EC 3.6.3
   ATP [cytosol] + H2O [cytosol] + Maltotetraose [extracellular space] => ADP [cytosol] + H+ [cytosol] + Maltotetraose [cytosol] + Phosphate [cytosol]
   Genes: k141_11_65

29. Maltose transport in via proton symport
   H+ [extracellular space] + Maltose [extracellular space] => H+ [cytosol] + Maltose [cytosol]
   Genes: k141_24_120

30. D mannose transport in via proton symport
   H+ [extracellular space] + D-Mannose [extracellular space] => H+ [cytosol] + D-Mannose [cytosol]
   Genes: k141_11_73 or k141_12_66 or k141_24_120 or k141_7_15

31. Sodium proton antiporter  HNA is 11
   H+ [extracellular space] + Sodium [cytosol] => H+ [cytosol] + Sodium [extracellular space]
   Genes: k141_10_6 or k141_36_23

32. Ammonia reversible transport
   Ammonium [extracellular space] <=> Ammonium [cytosol]
   Genes: k141_19_25

33. Phosphate reversible transport via symport
   H+ [extracellular space] + Phosphate [extracellular space] => H+ [cytosol] + Phosphate [cytosol]
   Genes: k141_36_65

34. L proline reversible transport via proton symport
   H+ [extracellular space] + L-Proline [extracellular space] => H+ [cytosol] + L-Proline [cytosol]
   Genes: k141_13_40 or k141_44_56 or k141_46_75

35. Na+/Proline-L symporter
   Sodium [extracellular space] + L-Proline [extracellular space] => Sodium [cytosol] + L-Proline [cytosol]
   Genes: k141_44_56

36. Spermidine transport in via proton antiport
   H+ [extracellular space] + Spermidine [cytosol] => H+ [cytosol] + Spermidine [extracellular space]

37. Sucrose transport in via proton symport
   H+ [extracellular space] + Sucrose [extracellular space] => H+ [cytosol] + Sucrose [cytosol]
   Genes: k141_24_120

38. Uracil transport via facilated diffusion
   Uracil [extracellular space] <=> Uracil [cytosol]
   Genes: k141_36_59

39. Urea transport via facilitate diffusion
   Urea [extracellular space] <=> Urea [cytosol]
   Genes: k141_19_50

40. Uridine transport in via proton symport
   H+ [extracellular space] + Uridine [extracellular space] => H+ [cytosol] + Uridine [cytosol]

41. D xylose reversible transport
   D-Xylose [extracellular space] <=> D-Xylose [cytosol]
   Genes: k141_7_15

42. Ornithine transport via diffusion
   Ornithine [extracellular space] <=> Ornithine [cytosol]
   Genes: k141_28_25 or k141_41_65

43. Putrescine/ornithine antiporter
   Ornithine [cytosol] + Putrescine [extracellular space] <=> Ornithine [extracellular space] + Putrescine [cytosol]
   Genes: k141_41_65

44. Orntithine reversible transport in via proton symport
   H+ [extracellular space] + Ornithine [extracellular space] => H+ [cytosol] + Ornithine [cytosol]
   Genes: k141_6_39

Subsystem: Transport, extracellular